A KEGG organism pathway
Organism: Edaphobacter albus (Prokaryotes > Bacteria > Acidobacteriota > Edaphobacter)
Derived from the reference map by orthology, which does not show that the pathway is active here.

Reaction sequence 1
(1) beta-D-Glucose 6-phosphate => D-Glucono-1,5-lactone 6-phosphate. beta-D-Glucose 6-phosphate + NADP+ <=> D-Glucono-1,5-lactone 6-phosphate + NADPH + H+ (R02736, EC 1.1.1.363, 1.1.1.49). Catalysed by glucose-6-phosphate 1-dehydrogenase: zwf (H7846_05560), zwf (H7846_10900). Alternatively: beta-D-Glucose 6-phosphate + NAD+ <=> D-Glucono-1,5-lactone 6-phosphate + NADH + H+ (R10907, EC 1.1.1.363). Catalysed by glucose-6-phosphate 1-dehydrogenase: zwf.
(2) D-Glucono-1,5-lactone 6-phosphate => 6-Phospho-D-gluconate. D-Glucono-1,5-lactone 6-phosphate + H2O <=> 6-Phospho-D-gluconate (R02035, EC 3.1.1.31). Catalysed by 6-phosphogluconolactonase: pgl (H7846_05565); 6-phosphogluconolactonase: H7846_11075.
(3) 6-Phospho-D-gluconate => D-Ribulose 5-phosphate. 6-Phospho-D-gluconate + NADP+ <=> D-Ribulose 5-phosphate + CO2 + NADPH + H+ (R01528, EC 1.1.1.44). Catalysed by 6-phosphogluconate dehydrogenase: gnd (H7846_05555), gnd (H7846_10905), gnd (H7846_14735). Alternatively: 6-Phospho-D-gluconate + NAD+ <=> D-Ribulose 5-phosphate + CO2 + NADH + H+ (R10221, EC 1.1.1.343). Catalysed by 6-phosphogluconate dehydrogenase: gnd.
(4) D-Ribulose 5-phosphate <=> D-Xylulose 5-phosphate (R01529, EC 5.1.3.1). Catalysed by ribulose-phosphate 3-epimerase: H7846_15820.
(5) From the product of step 3: D-Ribulose 5-phosphate <=> D-Ribose 5-phosphate. D-Ribose 5-phosphate <=> D-Ribulose 5-phosphate (R01056, EC 5.3.1.6). Catalysed by ribose 5-phosphate isomerase A: rpiA (H7846_02325).
(6) D-Ribose 5-phosphate + D-Xylulose 5-phosphate <=> Sedoheptulose 7-phosphate + D-Glyceraldehyde 3-phosphate. Sedoheptulose 7-phosphate + D-Glyceraldehyde 3-phosphate <=> D-Ribose 5-phosphate + D-Xylulose 5-phosphate (R01641, EC 2.2.1.1). Catalysed by transketolase: H7846_02290, tkt (H7846_05545).
(7) Sedoheptulose 7-phosphate + D-Glyceraldehyde 3-phosphate <=> D-Erythrose 4-phosphate + D-Fructose 6-phosphate (R08575, EC 2.2.1.2). Catalysed by transaldolase: H7846_01085.
(8) D-Erythrose 4-phosphate + D-Xylulose 5-phosphate <=> D-Fructose 6-phosphate + D-Glyceraldehyde 3-phosphate. D-Fructose 6-phosphate + D-Glyceraldehyde 3-phosphate <=> D-Erythrose 4-phosphate + D-Xylulose 5-phosphate (R01067, EC 2.2.1.1). Catalysed by transketolase: H7846_02290, tkt.
(9) D-Fructose 6-phosphate <=> alpha-D-Glucose 6-phosphate. alpha-D-Glucose 6-phosphate <=> D-Fructose 6-phosphate (R13199, EC 5.3.1.9). Catalysed by glucose-6-phosphate isomerase: pgi (H7846_07750).
(10) alpha-D-Glucose 6-phosphate <=> beta-D-Glucose 6-phosphate (R02739, EC 5.3.1.9). Catalysed by glucose-6-phosphate isomerase: pgi.

Reaction sequence 2
(1) Glycerone phosphate <=> D-Glyceraldehyde 3-phosphate. D-Glyceraldehyde 3-phosphate <=> Glycerone phosphate (R01015, EC 5.3.1.1). Catalysed by triosephosphate isomerase (TIM): H7846_13050.
(2) D-Glyceraldehyde 3-phosphate <=> 3-Phospho-D-glyceroyl phosphate. D-Glyceraldehyde 3-phosphate + Orthophosphate + NAD+ <=> 3-Phospho-D-glyceroyl phosphate + NADH + H+ (R01061, EC 1.2.1.12). Catalysed by glyceraldehyde 3-phosphate dehydrogenase (phosphorylating): gap (H7846_13025).
(3) 3-Phospho-D-glyceroyl phosphate <=> 3-Phospho-D-glycerate. ATP + 3-Phospho-D-glycerate <=> ADP + 3-Phospho-D-glyceroyl phosphate (R01512, EC 2.7.2.3). Catalysed by phosphoglycerate kinase: H7846_13045.
(4) 3-Phospho-D-glycerate <=> 2-Phospho-D-glycerate. 2-Phospho-D-glycerate <=> 3-Phospho-D-glycerate (R01518, EC 5.4.2.12). Catalysed by 2,3-bisphosphoglycerate-independent phosphoglycerate mutase: H7846_09280.
(5) 2-Phospho-D-glycerate <=> Phosphoenolpyruvate. 2-Phospho-D-glycerate <=> Phosphoenolpyruvate + H2O (R00658, EC 4.2.1.11). Catalysed by enolase 1/2/3: eno (H7846_10910).
(6) Phosphoenolpyruvate => Pyruvate. ATP + Pyruvate <=> ADP + Phosphoenolpyruvate (R00200, EC 2.7.1.40). Catalysed by pyruvate kinase: pyk (H7846_06270).

Reaction sequence 3
(1) Oxaloacetate + Acetyl-CoA <=> Citrate. Citrate + CoA <=> Acetyl-CoA + H2O + Oxaloacetate (R00351, EC 2.3.3.5). Catalysed by 2-methylcitrate synthase: H7846_04895.
(2) Citrate => Isocitrate. Citrate <=> cis-Aconitate + H2O (R01325, EC 4.2.1.3). Catalysed by aconitate hydratase A / 2-methylisocitrate dehydratase: acnA (H7846_17560). Then: Isocitrate <=> cis-Aconitate + H2O (R01900, EC 4.2.1.3). Catalysed by aconitate hydratase A / 2-methylisocitrate dehydratase: acnA. Alternatively: Citrate <=> Isocitrate (R01324, EC 4.2.1.3). Catalysed by aconitate hydratase A / 2-methylisocitrate dehydratase: acnA.
(3) Isocitrate => 2-Oxoglutarate. Isocitrate + NADP+ <=> Oxalosuccinate + NADPH + H+ (R01899, EC 1.1.1.42). Catalysed by isocitrate dehydrogenase: H7846_08520. Then: Oxalosuccinate <=> 2-Oxoglutarate + CO2 (R00268, EC 1.1.1.42). Catalysed by isocitrate dehydrogenase: H7846_08520. Alternatively: Isocitrate + NADP+ <=> 2-Oxoglutarate + CO2 + NADPH + H+ (R00267, EC 1.1.1.42). Catalysed by isocitrate dehydrogenase: H7846_08520. Alternatively: Isocitrate + NAD+ <=> 2-Oxoglutarate + CO2 + NADH + H+ (R00709, EC 1.1.1.41). Catalysed by isocitrate dehydrogenase (NAD+): H7846_16445.

Reaction sequence 4
(1) Glycine + Lipoylprotein <=> [Protein]-S8-aminomethyldihydrolipoyllysine + CO2 (R03425, EC 1.4.4.2). Catalysed by glycine cleavage system P protein (glycine dehydrogenase) subunit 1: gcvPA (H7846_15935); glycine cleavage system P protein (glycine dehydrogenase) subunit 2: gcvPB (H7846_15945).
(2) [Protein]-S8-aminomethyldihydrolipoyllysine + Tetrahydrofolate <=> Dihydrolipoylprotein + 5,10-Methylenetetrahydrofolate + Ammonia (R04125, EC 2.1.2.10). Catalysed by glycine cleavage system T protein (aminomethyltransferase): gcvT (H7846_15920).
(3) Dihydrolipoylprotein => Lipoylprotein. Dihydrolipoylprotein + NAD+ <=> Lipoylprotein + NADH + H+ (R03815, EC 1.8.1.4). Catalysed by dihydrolipoyl dehydrogenase: lpdA (H7846_01285).
(4) From the substrate of step 2: Glycine + Tetrahydrofolate => Ammonia + 5,10-Methylenetetrahydrofolate. Glycine + Tetrahydrofolate + NAD+ <=> 5,10-Methylenetetrahydrofolate + Ammonia + CO2 + NADH + H+ (R01221, EC 1.4.1.27). Catalysed by glycine cleavage system P protein (glycine dehydrogenase) subunit 1: gcvPA; glycine cleavage system P protein (glycine dehydrogenase) subunit 2: gcvPB; dihydrolipoyl dehydrogenase: lpdA; glycine cleavage system T protein (aminomethyltransferase): gcvT; glycine cleavage system H protein: gcvH (H7846_15930).

Reaction sequence 5
(1) Phosphoenolpyruvate + CO2 => Oxaloacetate. Orthophosphate + Oxaloacetate <=> H2O + Phosphoenolpyruvate + CO2 (R00345, EC 4.1.1.31). Catalysed by phosphoenolpyruvate carboxylase: ppc (H7846_00140).
(2) Oxaloacetate <=> (S)-Malate. (S)-Malate + NAD+ <=> Oxaloacetate + NADH + H+ (R00342, EC 1.1.1.37). Catalysed by malate dehydrogenase: mdh (H7846_08525).

Reaction sequence 6 (genes listed for only part of it)
(1) alpha-D-Glucose => alpha-D-Glucose 6-phosphate. ATP + alpha-D-Glucose <=> ADP + alpha-D-Glucose 6-phosphate (R01786, EC 2.7.1.2). Catalysed by glucokinase: glk (H7846_05570). Alternatively: Polyphosphate + alpha-D-Glucose <=> Polyphosphate + alpha-D-Glucose 6-phosphate (R02189, EC 2.7.1.63). Catalysed by polyphosphate glucokinase: H7846_06230.
(2) alpha-D-Glucose 6-phosphate <=> D-Fructose 6-phosphate. Reaction R13199 (pgi), as in step 9 of reaction sequence 1.
(3) D-Fructose 6-phosphate => D-Fructose 1,6-bisphosphate. ATP + D-Fructose 6-phosphate <=> ADP + D-Fructose 1,6-bisphosphate (R00756, EC 2.7.1.11). Catalysed by ATP-dependent phosphofructokinase / diphosphate-dependent phosphofructokinase: H7846_10970.
(4) D-Fructose 1,6-bisphosphate <=> Glycerone phosphate + D-Glyceraldehyde 3-phosphate. Reaction R01068. No gene is listed for this step.
(5) Glycerone phosphate <=> D-Glyceraldehyde 3-phosphate. Reaction R01015 (H7846_13050), as in step 1 of reaction sequence 2.
(6) D-Glyceraldehyde 3-phosphate <=> 3-Phospho-D-glyceroyl phosphate. Reaction R01061 (gap), as in step 2 of reaction sequence 2.
(7) 3-Phospho-D-glyceroyl phosphate <=> 3-Phospho-D-glycerate. Reaction R01512 (H7846_13045), as in step 3 of reaction sequence 2.
(8) 3-Phospho-D-glycerate <=> 2-Phospho-D-glycerate. Reaction R01518 (H7846_09280), as in step 4 of reaction sequence 2.
(9) 2-Phospho-D-glycerate <=> Phosphoenolpyruvate. Reaction R00658 (eno), as in step 5 of reaction sequence 2.
(10) Phosphoenolpyruvate => Pyruvate. Reaction R00200 (pyk), as in step 6 of reaction sequence 2.

Reaction sequence 7 (genes listed for only part of it)
(1) Acetyl-CoA + Oxaloacetate <=> Citrate. Reaction R00351 (H7846_04895), as in step 1 of reaction sequence 3.
(2) Citrate => Isocitrate. Reaction R01325 (acnA), as in step 2 of reaction sequence 3. Then: Reaction R01900 (acnA), as in step 2 of reaction sequence 3. Alternatively: Reaction R01324 (acnA), as in step 2 of reaction sequence 3.
(3) Isocitrate => 2-Oxoglutarate. Reaction R01899 (H7846_08520), as in step 3 of reaction sequence 3. Then: Reaction R00268 (H7846_08520), as in step 3 of reaction sequence 3. Alternatively: Reaction R00267 (H7846_08520), as in step 3 of reaction sequence 3. Alternatively: Reaction R00709 (H7846_16445), as in step 3 of reaction sequence 3.
(4) 2-Oxoglutarate + Enzyme N6-(lipoyl)lysine => [Dihydrolipoyllysine-residue succinyltransferase] S-succinyldihydrolipoyllysine. 2-Oxoglutarate + Thiamin diphosphate <=> 3-Carboxy-1-hydroxypropyl-ThPP + CO2 (R00621, EC 1.2.4.2). Catalysed by 2-oxoglutarate dehydrogenase E1 component: H7846_06320. Then: 3-Carboxy-1-hydroxypropyl-ThPP + Enzyme N6-(lipoyl)lysine <=> [Dihydrolipoyllysine-residue succinyltransferase] S-succinyldihydrolipoyllysine + Thiamin diphosphate (R03316, EC 1.2.4.2). Catalysed by 2-oxoglutarate dehydrogenase E1 component: H7846_06320. Alternatively: 2-Oxoglutarate + Enzyme N6-(lipoyl)lysine <=> [Dihydrolipoyllysine-residue succinyltransferase] S-succinyldihydrolipoyllysine + CO2 (R01700, EC 1.2.4.2). Catalysed by 2-oxoglutarate dehydrogenase E1 component: H7846_06320.
(5) [Dihydrolipoyllysine-residue succinyltransferase] S-succinyldihydrolipoyllysine => Succinyl-CoA + Enzyme N6-(dihydrolipoyl)lysine. Reaction R02570. No gene is listed for this step.
(6) Enzyme N6-(dihydrolipoyl)lysine => Enzyme N6-(lipoyl)lysine. Enzyme N6-(dihydrolipoyl)lysine + NAD+ <=> Enzyme N6-(lipoyl)lysine + NADH + H+ (R07618, EC 1.8.1.4). Catalysed by dihydrolipoyl dehydrogenase: lpdA.
(7) Succinyl-CoA <=> Succinate. ATP + Succinate + CoA <=> ADP + Orthophosphate + Succinyl-CoA (R00405, EC 6.2.1.5). Catalysed by succinyl-CoA synthetase alpha subunit: sucD (H7846_16745); succinyl-CoA synthetase beta subunit: sucC (H7846_16750).
(8) Succinate <=> Fumarate. Quinone + Succinate <=> Hydroquinone + Fumarate (R02164, EC 1.3.5.1). Catalysed by succinate dehydrogenase flavoprotein subunit: sdhA (H7846_08560); succinate dehydrogenase iron-sulfur subunit: sdhB (H7846_08545).
(9) Fumarate <=> (S)-Malate. (S)-Malate <=> Fumarate + H2O (R01082, EC 4.2.1.2). Catalysed by fumarate hydratase, class I: H7846_16600.
(10) (S)-Malate <=> Oxaloacetate. Reaction R00342 (mdh), as in step 2 of reaction sequence 5.

Reaction sequence 8 (genes listed for only part of it)
(1) Glycine => L-Serine. 5,10-Methylenetetrahydrofolate + Glycine + H2O <=> Tetrahydrofolate + L-Serine (R00945, EC 2.1.2.1). Catalysed by glycine hydroxymethyltransferase: H7846_01790.
(2) L-Serine => Hydroxypyruvate. Reaction R00588. No gene is listed for this step.
(3) Hydroxypyruvate => D-Glycerate. D-Glycerate + NAD+ <=> Hydroxypyruvate + NADH + H+ (R01388, EC 1.1.1.29). Catalysed by glycerate dehydrogenase: H7846_03280.
(4) D-Glycerate => 2-Phospho-D-glycerate. Reaction R08572. No gene is listed for this step.
(5) 2-Phospho-D-glycerate <=> Phosphoenolpyruvate. Reaction R00658 (eno), as in step 5 of reaction sequence 2.
(6) Phosphoenolpyruvate => Oxaloacetate. Reaction R00345 (ppc), as in step 1 of reaction sequence 5.
(7) Oxaloacetate <=> (S)-Malate. Reaction R00342 (mdh), as in step 2 of reaction sequence 5.
(8) (S)-Malate => L-Malyl-CoA. Reaction R01256. No gene is listed for this step.
(9) L-Malyl-CoA <=> Glyoxylate. Reaction R00473. No gene is listed for this step.
(10) Glyoxylate => Glycine. Reaction R00588. No gene is listed for this step.

Reaction sequence 9 (genes listed for only part of it)
(1) D-Gluconic acid => 2-Dehydro-3-deoxy-D-gluconate. Reaction R01538. No gene is listed for this step.
(2) 2-Dehydro-3-deoxy-D-gluconate => 2-Dehydro-3-deoxy-6-phospho-D-gluconate. ATP + 2-Dehydro-3-deoxy-D-gluconate <=> ADP + 2-Dehydro-3-deoxy-6-phospho-D-gluconate (R01541, EC 2.7.1.45). Catalysed by 2-dehydro-3-deoxygluconokinase: H7846_13260.
(3) 2-Dehydro-3-deoxy-6-phospho-D-gluconate <=> D-Glyceraldehyde 3-phosphate + Pyruvate (R05605, EC 4.1.2.14). Catalysed by 2-dehydro-3-deoxyphosphogluconate aldolase / (4S)-4-hydroxy-2-oxoglutarate aldolase: eda (H7846_13265).
(4) D-Glyceraldehyde 3-phosphate <=> 3-Phospho-D-glyceroyl phosphate. Reaction R01061 (gap), as in step 2 of reaction sequence 2.
(5) 3-Phospho-D-glyceroyl phosphate <=> 3-Phospho-D-glycerate. Reaction R01512 (H7846_13045), as in step 3 of reaction sequence 2.

Reaction sequence 10
(1) Propanoyl-CoA => (S)-Methylmalonyl-CoA. ATP + Propanoyl-CoA + HCO3- <=> ADP + Orthophosphate + (S)-Methylmalonyl-CoA (R01859, EC 6.4.1.3). Catalysed by propionyl-CoA carboxylase beta subunit: H7846_00465.
(2) (S)-Methylmalonyl-CoA => (R)-Methylmalonyl-CoA. (R)-Methylmalonyl-CoA <=> (S)-Methylmalonyl-CoA (R02765, EC 5.1.99.1). Catalysed by methylmalonyl-CoA/ethylmalonyl-CoA epimerase: H7846_02200.
(3) (R)-Methylmalonyl-CoA <=> Succinyl-CoA (R00833, EC 5.4.99.2). Catalysed by methylmalonyl-CoA mutase, N-terminal domain: H7846_15910; methylmalonyl-CoA mutase, C-terminal domain: H7846_06450.

Further reactions
Acetyl-CoA => Malonyl-CoA. ATP + Acetyl-CoA + HCO3- <=> ADP + Orthophosphate + Malonyl-CoA (R00742, EC 6.4.1.2). Catalysed by acetyl-CoA carboxylase, biotin carboxylase subunit: accC (H7846_00355), accC (H7846_10940); acetyl-CoA carboxylase carboxyl transferase subunit alpha: H7846_10325; acetyl-CoA carboxylase carboxyl transferase subunit beta: H7846_01780; acetyl-CoA carboxylase biotin carboxyl carrier protein: accB (H7846_10945).
Crotonoyl-CoA <=> (S)-3-Hydroxybutanoyl-CoA. (S)-3-Hydroxybutanoyl-CoA <=> Crotonoyl-CoA + H2O (R03026, EC 4.2.1.150). Catalysed by short-chain-enoyl-CoA hydratase: H7846_15000.
(S)-3-Hydroxybutanoyl-CoA <=> Acetoacetyl-CoA. (S)-3-Hydroxybutanoyl-CoA + NAD+ <=> Acetoacetyl-CoA + NADH + H+ (R01975, EC 1.1.1.35). Catalysed by 3-hydroxyacyl-CoA dehydrogenase: H7846_08335.
Acetoacetyl-CoA <=> Acetyl-CoA. 2 Acetyl-CoA <=> CoA + Acetoacetyl-CoA (R00238, EC 2.3.1.9). Catalysed by acetyl-CoA C-acetyltransferase: H7846_04910.
(2S)-Ethylmalonyl-CoA <=> (2R)-Ethylmalonyl-CoA (R09979, EC 5.1.99.1). Catalysed by methylmalonyl-CoA/ethylmalonyl-CoA epimerase: H7846_02200.
D-Fructose 1,6-bisphosphate => D-Fructose 6-phosphate. D-Fructose 1,6-bisphosphate + H2O <=> D-Fructose 6-phosphate + Orthophosphate (R00762, EC 3.1.3.11). Catalysed by fructose-1,6-bisphosphatase I: fbp (H7846_06865).
Hydrogen peroxide => Oxygen. 2 Hydrogen peroxide <=> Oxygen + 2 H2O (R00009, EC 1.11.1.6). Catalysed by catalase: H7846_06950.
Acetate <=> Acetyl phosphate. ATP + Acetate <=> ADP + Acetyl phosphate (R00315, EC 2.7.2.1). Catalysed by acetate kinase: H7846_16215.
Acetate => Acetyl-CoA. ATP + Acetate + CoA <=> AMP + Diphosphate + Acetyl-CoA (R00235, EC 6.2.1.1). Catalysed by acetyl-CoA synthetase: acs (H7846_15090).
10-Formyltetrahydrofolate => 5,10-Methenyltetrahydrofolate. 5,10-Methenyltetrahydrofolate + H2O <=> 10-Formyltetrahydrofolate + H+ (R01655, EC 3.5.4.9). Catalysed by methylenetetrahydrofolate dehydrogenase (NADP+) / methenyltetrahydrofolate cyclohydrolase: H7846_00150.
5,10-Methenyltetrahydrofolate => 5,10-Methylenetetrahydrofolate. 5,10-Methylenetetrahydrofolate + NADP+ <=> 5,10-Methenyltetrahydrofolate + NADPH (R01220, EC 1.5.1.5). Catalysed by methylenetetrahydrofolate dehydrogenase (NADP+) / methenyltetrahydrofolate cyclohydrolase: H7846_00150.
3-Oxopropanoate => Acetyl-CoA. 3-Oxopropanoate + CoA + NAD+ <=> Acetyl-CoA + CO2 + NADH + H+ (R00705, EC 1.2.1.18, 1.2.1.27). Catalysed by malonate-semialdehyde dehydrogenase (acetylating) / methylmalonate-semialdehyde dehydrogenase: H7846_02815.
3-Oxopropanoate => Acetyl-CoA. 3-Oxopropanoate + CoA + NADP+ <=> Acetyl-CoA + CO2 + NADPH + H+ (R00706, EC 1.2.1.18). Catalysed by malonate-semialdehyde dehydrogenase (acetylating) / methylmalonate-semialdehyde dehydrogenase: H7846_02815.
3-Phospho-D-glycerate => 3-Phosphonooxypyruvate. 3-Phospho-D-glycerate + NAD+ <=> 3-Phosphonooxypyruvate + NADH + H+ (R01513, EC 1.1.1.95). Catalysed by D-3-phosphoglycerate dehydrogenase / 2-oxoglutarate reductase: H7846_17785.
O-Acetyl-L-serine + Hydrogen sulfide => L-Cysteine. O-Acetyl-L-serine + Hydrogen sulfide <=> L-Cysteine + Acetate (R00897, EC 2.5.1.47). Catalysed by cysteine synthase: H7846_02075.
D-Ribose 5-phosphate <=> 5-Phospho-alpha-D-ribose 1-diphosphate. ATP + D-Ribose 5-phosphate <=> AMP + 5-Phospho-alpha-D-ribose 1-diphosphate (R01049, EC 2.7.6.1). Catalysed by ribose-phosphate pyrophosphokinase: H7846_02700.
2-Oxoglutarate <=> L-Glutamate. L-Glutamate + NADP+ + H2O <=> 2-Oxoglutarate + Ammonia + NADPH + H+ (R00248, EC 1.4.1.3). Catalysed by glutamate dehydrogenase (NAD(P)+): H7846_16625.
(Z)-But-2-ene-1,2,3-tricarboxylate <=> (2S,3R)-3-Hydroxybutane-1,2,3-tricarboxylate. (2S,3R)-3-Hydroxybutane-1,2,3-tricarboxylate <=> (Z)-But-2-ene-1,2,3-tricarboxylate + H2O (R04425, EC 4.2.1.99). Catalysed by aconitate hydratase A / 2-methylisocitrate dehydratase: acnA.
Pyruvate => Acetyl-CoA. Pyruvate + CoA + NAD+ <=> Acetyl-CoA + CO2 + NADH + H+ (R00209, EC 1.2.1.104). Catalysed by pyruvate dehydrogenase E1 component: aceE (H7846_07545), aceE (H7846_10590); dihydrolipoyl dehydrogenase: lpdA; pyruvate dehydrogenase E2 component (dihydrolipoyllysine-residue acetyltransferase): sucB (H7846_01235).
(S)-3-Hydroxybutanoyl-CoA <=> Acetoacetyl-CoA. (S)-3-Hydroxybutanoyl-CoA + NADP+ <=> Acetoacetyl-CoA + NADPH + H+ (R01976, EC 1.1.1.157). Catalysed by 3-hydroxybutyryl-CoA dehydrogenase: H7846_04490, H7846_12410.
2-Oxoglutarate => Succinyl-CoA. 2-Oxoglutarate + CoA + NAD+ <=> Succinyl-CoA + CO2 + NADH + H+ (R08549, EC 1.2.1.105). Catalysed by 2-oxoglutarate dehydrogenase E1 component: H7846_06320; dihydrolipoyl dehydrogenase: lpdA.
alpha-D-Glucose 6-phosphate <=> beta-D-Fructose 6-phosphate (R02740, EC 5.3.1.9). Catalysed by glucose-6-phosphate isomerase: pgi.
L-Serine => Ammonia + Pyruvate. L-Serine <=> Pyruvate + Ammonia (R00220, EC 4.3.1.17, 4.3.1.19). Catalysed by L-serine dehydratase: H7846_04920; threonine dehydratase: H7846_03455, H7846_17490.
Formate => CO2. Formate + NAD+ <=> H+ + CO2 + NADH (R00519, EC 1.17.1.9). Catalysed by formate dehydrogenase major subunit: fdhF (H7846_15640).
D-Gluconic acid => 6-Phospho-D-gluconate. ATP + D-Gluconic acid <=> ADP + 6-Phospho-D-gluconate (R01737, EC 2.7.1.12). Catalysed by gluconokinase: H7846_08235.
Links beta-D-Glucose and D-Glucono-1,5-lactone. beta-D-Glucose + NAD+ <=> D-Glucono-1,5-lactone + NADH + H+ (R01520, EC 1.1.1.47). Catalysed by glucose 1-dehydrogenase: H7846_16080.
D-Glucono-1,5-lactone => D-Gluconic acid. D-Glucono-1,5-lactone + H2O <=> D-Gluconic acid (R01519, EC 3.1.1.17). Catalysed by gluconolactonase: H7846_16880.
Links beta-D-Glucose and D-Glucono-1,5-lactone. beta-D-Glucose + NADP+ <=> D-Glucono-1,5-lactone + NADPH + H+ (R01521, EC 1.1.1.47). Catalysed by glucose 1-dehydrogenase: H7846_16080.

This pathway is Carbon metabolism - Edaphobacter albus.
KEGG pathway edg01200
Class: Pathway map

Carbon metabolism is the most basic aspect of life. This map presents an overall view of central carbon metabolism, where the number of carbons is shown for each compound denoted by a circle, excluding a cofactor (CoA, CoM, THF, or THMPT) that is replaced by an asterisk. The map contains carbon utilization pathways of glycolysis (map00010), pentose phosphate pathway (map00030), and citrate cycle (map00020), and six known carbon fixation pathways (map00710 and map00720) as well as some pathways of methane metabolism (map00680). The six carbon fixation pathways are: (1) reductive pentose phosphate cycle (Calvin cycle) in plants and cyanobacteria that perform oxygenic photosynthesis, (2) reductive citrate cycle in photosynthetic green sulfur bacteria and some chemolithoautotrophs, (3) 3-hydroxypropionate bi-cycle in photosynthetic green nonsulfur bacteria, two variants of 4-hydroxybutyrate pathways in Crenarchaeota called (4) hydroxypropionate-hydroxybutyrate cycle and (5) dicarboxylate-hydroxybutyrate cycle, and (6) reductive acetyl-CoA pathway in methanogenic bacteria.

Modules complete in this genome
Citrate cycle, first carbon oxidation, oxaloacetate => 2-oxoglutarate (M00010)
Glycolysis, core module involving three-carbon compounds (M00002)
Pentose phosphate pathway (Pentose phosphate cycle) (M00004)
PRPP biosynthesis, ribose-5P => PRPP (M00005)
Pentose phosphate pathway, oxidative phase, glucose-6P => ribulose-5P (M00006)
Pentose phosphate pathway, non-oxidative phase, fructose-6P => ribose-5P (M00007)
Glycine cleavage system (M00621)
CAM (Crassulacean acid metabolism), dark (M00168)
Pyruvate oxidation, pyruvate => acetyl-CoA (M00307)
